# Cardiolipin Biosynthesis CL(18:0/20:4(5Z,8Z,11Z,14Z)/20:3(11Z,14Z,17Z)/16:1(9Z)) (SMP0335415)

Organism: Mus musculus
Category: Metabolite Pathway / Metabolic

## Description
Cardiolipin (CL) is an important component of the inner mitochondrial membrane where it constitutes about 20% of the total lipid composition. It is essential for the optimal function of numerous enzymes that are involved in mitochondrial energy metabolism (Wikipedia). Cardiolipin biosynthesis occurs mainly in the mitochondria, but there also exists an alternative synthesis route for CDP-diacylglycerol that takes place in the endoplasmic reticulum. This second route may supplement this pathway. All membrane-localized enzymes are coloured dark green in the image. First, dihydroxyacetone phosphate (or glycerone phosphate) from glycolysis is used by the cytosolic enzyme glycerol-3-phosphate dehydrogenase [NAD(+)] to synthesize sn-glycerol 3-phosphate. Second, the mitochondrial outer membrane enzyme glycerol-3-phosphate acyltransferase esterifies an acyl-group to the sn-1 position of sn-glycerol 3-phosphate to form 1-acyl-sn-glycerol 3-phosphate (lysophosphatidic acid or LPA). Third, the enzyme 1-acyl-sn-glycerol-3-phosphate acyltransferase converts LPA into phosphatidic acid (PA or 1,2-diacyl-sn-glycerol 3-phosphate) by esterifying an acyl-group to the sn-2 position of the glycerol backbone. PA is then transferred to the inner mitochondrial membrane to continue cardiolipin synthesis. Fourth, magnesium-dependent phosphatidate cytidylyltransferase catalyzes the conversion of PA into CDP-diacylglycerol. Fifth, CDP-diacylglycerol--glycerol-3-phosphate 3-phosphatidyltransferase synthesizes phosphatidylglycerophosphate (PGP). Sixth, phosphatidylglycerophosphatase and protein-tyrosine phosphatase dephosphorylates PGP to form phosphatidylglycerol (PG). Last, cardiolipin synthase catalyzes the synthesis of cardiolipin by transferring a phosphatidyl group from a second CDP-diacylglycerol to PG. It requires a divalent metal cation cofactor.

## References
PMID 3027100, PMID 3755721, PMID 3015943, PMID 1721057, PMID 16682971, PMID 16141072